# Biosynthesis of amino acids - Natronomonas salina
KEGG pathway nsal01230
Organism: Natronomonas salina (Prokaryotes > Archaea > Methanobacteriota > Natronomonas)
The steps and any description are KEGG's general ones. This genome's genes are matched to them by orthology.
Class: Pathway map

Valine/isoleucine biosynthesis, pyruvate => valine / 2-oxobutanoate => isoleucine (module M00019, complete in this genome)
1) Pyruvate => (S)-2-Acetolactate. (S)-2-Acetolactate + CO2 <=> 2 Pyruvate (R00226, EC 2.2.1.6). Catalysed by acetolactate synthase I/II/III large subunit: ilvB (HWV07_00685), HWV07_03925, HWV07_04645, HWV07_17850; acetolactate synthase I/III small subunit: ilvN (HWV07_00690).
2) (S)-2-Acetolactate <=> 3-Hydroxy-3-methyl-2-oxobutanoic acid (R05071, EC 1.1.1.86). Catalysed by ketol-acid reductoisomerase: ilvC (HWV07_00695).
3) 3-Hydroxy-3-methyl-2-oxobutanoic acid => (R)-2,3-Dihydroxy-3-methylbutanoate. (R)-2,3-Dihydroxy-3-methylbutanoate + NADP+ <=> 3-Hydroxy-3-methyl-2-oxobutanoic acid + NADPH + H+ (R04440, EC 1.1.1.86). Catalysed by ketol-acid reductoisomerase: ilvC.
* Alternative to steps 2-3: (S)-2-Acetolactate => (R)-2,3-Dihydroxy-3-methylbutanoate. (R)-2,3-Dihydroxy-3-methylbutanoate + NADP+ <=> (S)-2-Acetolactate + NADPH + H+ (R04439, EC 1.1.1.86). Catalysed by ketol-acid reductoisomerase: ilvC.
4) (R)-2,3-Dihydroxy-3-methylbutanoate => 3-Methyl-2-oxobutanoic acid. (R)-2,3-Dihydroxy-3-methylbutanoate <=> 3-Methyl-2-oxobutanoic acid + H2O (R04441, EC 4.2.1.9). Catalysed by dihydroxy-acid dehydratase: ilvD (HWV07_18660).
5) 3-Methyl-2-oxobutanoic acid <=> L-Valine. L-Valine + 2-Oxoglutarate <=> 3-Methyl-2-oxobutanoic acid + L-Glutamate (R01214, EC 2.6.1.42). Catalysed by branched-chain amino acid aminotransferase: HWV07_06310, HWV07_07565.
6) New starting compound: 2-Oxobutanoate => (S)-2-Aceto-2-hydroxybutanoate. Pyruvate + 2-Oxobutanoate <=> (S)-2-Aceto-2-hydroxybutanoate + CO2 (R08648, EC 2.2.1.6). Catalysed by acetolactate synthase I/II/III large subunit: ilvB, HWV07_03925, HWV07_04645, HWV07_17850; acetolactate synthase I/III small subunit: ilvN.
7) (S)-2-Aceto-2-hydroxybutanoate <=> (R)-3-Hydroxy-3-methyl-2-oxopentanoate (R05069, EC 1.1.1.86). Catalysed by ketol-acid reductoisomerase: ilvC.
8) (R)-3-Hydroxy-3-methyl-2-oxopentanoate => (R)-2,3-Dihydroxy-3-methylpentanoate. (R)-2,3-Dihydroxy-3-methylpentanoate + NADP+ <=> (R)-3-Hydroxy-3-methyl-2-oxopentanoate + NADPH + H+ (R05068, EC 1.1.1.86). Catalysed by ketol-acid reductoisomerase: ilvC.
9) (R)-2,3-Dihydroxy-3-methylpentanoate => (S)-3-Methyl-2-oxopentanoic acid. (R)-2,3-Dihydroxy-3-methylpentanoate <=> (S)-3-Methyl-2-oxopentanoic acid + H2O (R05070, EC 4.2.1.9). Catalysed by dihydroxy-acid dehydratase: ilvD.
10) (S)-3-Methyl-2-oxopentanoic acid <=> L-Isoleucine. L-Isoleucine + 2-Oxoglutarate <=> (S)-3-Methyl-2-oxopentanoic acid + L-Glutamate (R02199, EC 2.6.1.42). Catalysed by branched-chain amino acid aminotransferase: HWV07_06310, HWV07_07565.

Histidine biosynthesis, PRPP => histidine (module M00026, complete in this genome)
1) 5-Phospho-alpha-D-ribose 1-diphosphate => 1-(5-Phospho-D-ribosyl)-ATP. 1-(5-Phospho-D-ribosyl)-ATP + Diphosphate <=> ATP + 5-Phospho-alpha-D-ribose 1-diphosphate (R01071, EC 2.4.2.17). Catalysed by ATP phosphoribosyltransferase: HWV07_11795.
2) 1-(5-Phospho-D-ribosyl)-ATP => Phosphoribosyl-AMP. 1-(5-Phospho-D-ribosyl)-ATP + H2O <=> Phosphoribosyl-AMP + Diphosphate (R04035, EC 3.6.1.31). Catalysed by phosphoribosyl-ATP pyrophosphohydrolase: hisE (HWV07_10780).
3) Phosphoribosyl-AMP => 5-(5-Phospho-D-ribosylaminoformimino)-1-(5-phosphoribosyl)-imidazole-4-carboxamide. Phosphoribosyl-AMP + H2O <=> 5-(5-Phospho-D-ribosylaminoformimino)-1-(5-phosphoribosyl)-imidazole-4-carboxamide (R04037, EC 3.5.4.19). Catalysed by phosphoribosyl-AMP cyclohydrolase: hisI (HWV07_16345).
4) 5-(5-Phospho-D-ribosylaminoformimino)-1-(5-phosphoribosyl)-imidazole-4-carboxamide <=> N-(5'-Phospho-D-1'-ribulosylformimino)-5-amino-1-(5''-phospho-D-ribosyl)-4-imidazolecarboxamide (R04640, EC 5.3.1.16). Catalysed by phosphoribosylformimino-5-aminoimidazole carboxamide ribotide isomerase: HWV07_16680.
5) N-(5'-Phospho-D-1'-ribulosylformimino)-5-amino-1-(5''-phospho-D-ribosyl)-4-imidazolecarboxamide => D-erythro-1-(Imidazol-4-yl)glycerol 3-phosphate. N-(5'-Phospho-D-1'-ribulosylformimino)-5-amino-1-(5''-phospho-D-ribosyl)-4-imidazolecarboxamide + L-Glutamine <=> D-erythro-1-(Imidazol-4-yl)glycerol 3-phosphate + 1-(5'-Phosphoribosyl)-5-amino-4-imidazolecarboxamide + L-Glutamate (R04558, EC 4.3.2.10). Catalysed by imidazole glycerol-phosphate synthase subunit HisF: hisF (HWV07_04055); imidazole glycerol-phosphate synthase subunit HisH: hisH (HWV07_07960).
6) D-erythro-1-(Imidazol-4-yl)glycerol 3-phosphate => 3-(Imidazol-4-yl)-2-oxopropyl phosphate. D-erythro-1-(Imidazol-4-yl)glycerol 3-phosphate <=> 3-(Imidazol-4-yl)-2-oxopropyl phosphate + H2O (R03457, EC 4.2.1.19). Catalysed by imidazoleglycerol-phosphate dehydratase: hisB (HWV07_16695).
7) 3-(Imidazol-4-yl)-2-oxopropyl phosphate => L-Histidinol phosphate. L-Histidinol phosphate + 2-Oxoglutarate <=> 3-(Imidazol-4-yl)-2-oxopropyl phosphate + L-Glutamate (R03243, EC 2.6.1.9). Catalysed by histidinol-phosphate aminotransferase: HWV07_00770.
8) L-Histidinol phosphate => L-Histidinol. L-Histidinol phosphate + H2O <=> L-Histidinol + Orthophosphate (R03013, EC 3.1.3.15). Catalysed by histidinol-phosphatase (PHP family): HWV07_10215.
9) L-Histidinol => L-Histidinal. L-Histidinol + NAD+ <=> L-Histidinal + NADH + H+ (R03012, EC 1.1.1.23). Catalysed by histidinol dehydrogenase: hisD (HWV07_19290).
10) L-Histidinal => L-Histidine. L-Histidinal + H2O + NAD+ <=> L-Histidine + NADH + H+ (R01163, EC 1.1.1.23). Catalysed by histidinol dehydrogenase: hisD.

Tryptophan biosynthesis, chorismate => tryptophan (module M00023, complete in this genome)
1) Chorismate => Anthranilate. Chorismate + Ammonia <=> Anthranilate + Pyruvate + H2O (R00985, EC 4.1.3.27). Catalysed by anthranilate synthase component I: pabB (HWV07_06300), trpE (HWV07_15755); anthranilate synthase component II: HWV07_06305, HWV07_15750. Alternatively: Chorismate + L-Glutamine <=> Anthranilate + Pyruvate + L-Glutamate (R00986, EC 4.1.3.27). Catalysed by anthranilate synthase component I: pabB, trpE; anthranilate synthase component II: HWV07_06305, HWV07_15750.
2) Anthranilate => N-(5-Phospho-D-ribosyl)anthranilate. N-(5-Phospho-D-ribosyl)anthranilate + Diphosphate <=> Anthranilate + 5-Phospho-alpha-D-ribose 1-diphosphate (R01073, EC 2.4.2.18). Catalysed by anthranilate phosphoribosyltransferase: trpD (HWV07_15765), HWV07_18075.
3) N-(5-Phospho-D-ribosyl)anthranilate <=> 1-(2-Carboxyphenylamino)-1-deoxy-D-ribulose 5-phosphate (R03509, EC 5.3.1.24). Catalysed by phosphoribosylanthranilate isomerase: HWV07_15760.
4) 1-(2-Carboxyphenylamino)-1-deoxy-D-ribulose 5-phosphate => Indoleglycerol phosphate. 1-(2-Carboxyphenylamino)-1-deoxy-D-ribulose 5-phosphate <=> Indoleglycerol phosphate + CO2 + H2O (R03508, EC 4.1.1.48). Catalysed by indole-3-glycerol phosphate synthase: HWV07_13675.
5) Indoleglycerol phosphate => L-Tryptophan. L-Serine + Indoleglycerol phosphate <=> L-Tryptophan + D-Glyceraldehyde 3-phosphate + H2O (R02722, EC 4.2.1.20). Catalysed by tryptophan synthase alpha chain: HWV07_13665; tryptophan synthase beta chain: trpB (HWV07_00470), trpB (HWV07_13670).

Threonine biosynthesis, aspartate => homoserine => threonine (module M00018, complete in this genome)
1) L-Aspartate => 4-Phospho-L-aspartate. ATP + L-Aspartate <=> ADP + 4-Phospho-L-aspartate (R00480, EC 2.7.2.4). Catalysed by aspartate kinase: HWV07_12865.
2) 4-Phospho-L-aspartate => L-Aspartate 4-semialdehyde. L-Aspartate 4-semialdehyde + Orthophosphate + NADP+ <=> 4-Phospho-L-aspartate + NADPH + H+ (R02291, EC 1.2.1.11). Catalysed by aspartate-semialdehyde dehydrogenase: asd (HWV07_19020).
3) L-Aspartate 4-semialdehyde => L-Homoserine. L-Homoserine + NAD+ <=> L-Aspartate 4-semialdehyde + NADH + H+ (R01773, EC 1.1.1.3). Catalysed by homoserine dehydrogenase: HWV07_09660. Alternatively: L-Homoserine + NADP+ <=> L-Aspartate 4-semialdehyde + NADPH + H+ (R01775, EC 1.1.1.3). Catalysed by homoserine dehydrogenase: HWV07_09660.
4) L-Homoserine => O-Phospho-L-homoserine. ATP + L-Homoserine <=> ADP + O-Phospho-L-homoserine (R01771, EC 2.7.1.39). Catalysed by homoserine kinase: HWV07_17540.
5) O-Phospho-L-homoserine => L-Threonine. O-Phospho-L-homoserine + H2O <=> L-Threonine + Orthophosphate (R01466, EC 4.2.3.1). Catalysed by threonine synthase: HWV07_05540, HWV07_07865, HWV07_12615, HWV07_13565.

Ornithine biosynthesis, mediated by LysW, glutamate => ornithine (module M00763, complete in this genome)
1) L-Glutamate => LysW-L-glutamate. L-Glutamate + alpha-Aminoadipate carrier protein LysW + ATP <=> LysW-L-glutamate + ADP + Orthophosphate (R10929, EC 6.3.2.60). Catalysed by glutamate---[amino group carrier protein] ligase: lysX (HWV07_10855).
2) LysW-L-glutamate => LysW-L-glutamyl 5-phosphate. LysW-L-glutamate + ATP <=> LysW-L-glutamyl 5-phosphate + ADP (R10930, EC 2.7.2.19). Catalysed by [amino group carrier protein]-L-2-aminoadipate/L-glutamate 6-kinase: HWV07_10865.
3) LysW-L-glutamyl 5-phosphate => LysW-L-glutamate 5-semialdehyde. LysW-L-glutamyl 5-phosphate + NADPH + H+ <=> LysW-L-glutamate 5-semialdehyde + NADP+ + Orthophosphate (R10931, EC 1.2.1.106). Catalysed by [amino group carrier protein]-6-phospho-L-2-aminoadipate/5-phospho-L-glutamate reductase: HWV07_10860.
4) LysW-L-glutamate 5-semialdehyde => LysW-L-ornithine. LysW-L-glutamate 5-semialdehyde + L-Glutamate <=> LysW-L-ornithine + 2-Oxoglutarate (R10932, EC 2.6.1.-). Catalysed by [amino-group carrier protein]-gamma-(L-lysyl/L-ornithyl)-L-glutamate aminotransferase: HWV07_10870.
5) LysW-L-ornithine => L-Ornithine. LysW-L-ornithine + H2O <=> L-Ornithine + alpha-Aminoadipate carrier protein LysW (R10933, EC 3.5.1.132). Catalysed by [amino group carrier protein]-lysine/ornithine hydrolase: HWV07_10875.

Isoleucine biosynthesis, pyruvate => 2-oxobutanoate (module M00535, complete in this genome)
1) Pyruvate => (R)-2-Methylmalate. Acetyl-CoA + Pyruvate + H2O <=> (R)-2-Methylmalate + CoA (R07399, EC 2.3.3.21). Catalysed by (R)-citramalate synthase: HWV07_14295.
2) (R)-2-Methylmalate => 2-Methylmaleate. (R)-2-Methylmalate <=> 2-Methylmaleate + H2O (R03896, EC 4.2.1.35). Catalysed by 3-isopropylmalate/(R)-2-methylmalate dehydratase large subunit: leuC (HWV07_00705); 3-isopropylmalate/(R)-2-methylmalate dehydratase small subunit: leuD (HWV07_00710).
3) 2-Methylmaleate => D-erythro-3-Methylmalate. 2-Methylmaleate + H2O <=> D-erythro-3-Methylmalate (R03898, EC 4.2.1.35). Catalysed by 3-isopropylmalate/(R)-2-methylmalate dehydratase large subunit: leuC; 3-isopropylmalate/(R)-2-methylmalate dehydratase small subunit: leuD.
4) D-erythro-3-Methylmalate => 2-Oxobutanoate. 2-Oxobutanoate + CO2 + NADH + H+ <=> D-erythro-3-Methylmalate + NAD+ (R00994, EC 1.1.1.85). Catalysed by 3-isopropylmalate dehydrogenase: HWV07_00715.

Citrate cycle, first carbon oxidation, oxaloacetate => 2-oxoglutarate (module M00010, complete in this genome)
1) Oxaloacetate + Acetyl-CoA => Citrate. Citrate + CoA <=> Acetyl-CoA + H2O + Oxaloacetate (R00351, EC 2.3.3.1, 2.3.3.5). Catalysed by citrate synthase: HWV07_08150.
2) Citrate => Isocitrate. Citrate <=> cis-Aconitate + H2O (R01325, EC 4.2.1.3). Catalysed by aconitate hydratase: HWV07_10015. Then: Isocitrate <=> cis-Aconitate + H2O (R01900, EC 4.2.1.3). Catalysed by aconitate hydratase: HWV07_10015. Alternatively: Citrate <=> Isocitrate (R01324, EC 4.2.1.3). Catalysed by aconitate hydratase: HWV07_10015.
3) Isocitrate => 2-Oxoglutarate. Isocitrate + NADP+ <=> Oxalosuccinate + NADPH + H+ (R01899, EC 1.1.1.42). Catalysed by isocitrate dehydrogenase: icd (HWV07_14045). Then: Oxalosuccinate <=> 2-Oxoglutarate + CO2 (R00268, EC 1.1.1.42). Catalysed by isocitrate dehydrogenase: icd. Alternatively: Isocitrate + NADP+ <=> 2-Oxoglutarate + CO2 + NADPH + H+ (R00267, EC 1.1.1.42). Catalysed by isocitrate dehydrogenase: icd.

Arginine biosynthesis, ornithine => arginine (module M00844, complete in this genome)
1) Carbamoyl phosphate + L-Ornithine => L-Citrulline. Carbamoyl phosphate + L-Ornithine <=> Orthophosphate + L-Citrulline (R01398, EC 2.1.3.3). Catalysed by ornithine carbamoyltransferase: argF (HWV07_10880).
2) L-Citrulline + L-Aspartate => N-(L-Arginino)succinate. ATP + L-Citrulline + L-Aspartate <=> AMP + Diphosphate + N-(L-Arginino)succinate (R01954, EC 6.3.4.5). Catalysed by argininosuccinate synthase: HWV07_10840.
3) N-(L-Arginino)succinate => L-Arginine + Fumarate. N-(L-Arginino)succinate <=> Fumarate + L-Arginine (R01086, EC 4.3.2.1). Catalysed by argininosuccinate lyase: argH (HWV07_10845).

Cysteine biosynthesis, serine => cysteine (module M00021, complete in this genome)
1) L-Serine => O-Acetyl-L-serine. L-Serine + Acetyl-CoA <=> O-Acetyl-L-serine + CoA (R00586, EC 2.3.1.30). Catalysed by serine O-acetyltransferase: cysE (HWV07_02035).
2) O-Acetyl-L-serine + Hydrogen sulfide => L-Cysteine. O-Acetyl-L-serine + Hydrogen sulfide <=> L-Cysteine + Acetate (R00897, EC 2.5.1.47). Catalysed by cysteine synthase: HWV07_00325.

Cysteine biosynthesis, homocysteine + serine => cysteine (module M00338, complete in this genome)
1) L-Serine + L-Homocysteine => L-Cystathionine. L-Serine + L-Homocysteine <=> L-Cystathionine + H2O (R01290, EC 4.2.1.22). Catalysed by cystathionine beta-synthase: HWV07_17740.
2) L-Cystathionine => L-Cysteine. L-Cystathionine + H2O <=> L-Cysteine + Ammonia + 2-Oxobutanoate (R01001, EC 4.4.1.1). Catalysed by cystathionine gamma-lyase: HWV07_06330, HWV07_15380, HWV07_16265.

Lysine biosynthesis, succinyl-DAP pathway, aspartate => lysine (module M00016, partly present)
1) L-Aspartate => 4-Phospho-L-aspartate. Reaction R00480 (HWV07_12865), as in step 1 of module M00018.
2) 4-Phospho-L-aspartate => L-Aspartate 4-semialdehyde. Reaction R02291 (asd), as in step 2 of module M00018.
3) L-Aspartate 4-semialdehyde => (2S,4S)-4-Hydroxy-2,3,4,5-tetrahydrodipicolinate. L-Aspartate 4-semialdehyde + Pyruvate <=> (2S,4S)-4-Hydroxy-2,3,4,5-tetrahydrodipicolinate + H2O (R10147, EC 4.3.3.7). Catalysed by 4-hydroxy-tetrahydrodipicolinate synthase: HWV07_06590.
4) (2S,4S)-4-Hydroxy-2,3,4,5-tetrahydrodipicolinate => 2,3,4,5-Tetrahydrodipicolinate. 2,3,4,5-Tetrahydrodipicolinate + NAD+ + H2O <=> (2S,4S)-4-Hydroxy-2,3,4,5-tetrahydrodipicolinate + NADH + H+ (R04198, EC 1.17.1.8). Catalysed by 4-hydroxy-tetrahydrodipicolinate reductase: dapB (HWV07_06595). Alternatively: 2,3,4,5-Tetrahydrodipicolinate + NADP+ + H2O <=> (2S,4S)-4-Hydroxy-2,3,4,5-tetrahydrodipicolinate + NADPH + H+ (R04199, EC 1.17.1.8). Catalysed by 4-hydroxy-tetrahydrodipicolinate reductase: dapB.
5) 2,3,4,5-Tetrahydrodipicolinate => N-Succinyl-2-L-amino-6-oxoheptanedioate. Succinyl-CoA + 2,3,4,5-Tetrahydrodipicolinate + H2O <=> CoA + N-Succinyl-2-L-amino-6-oxoheptanedioate (R04365, EC 2.3.1.117). Catalysed by 2,3,4,5-tetrahydropyridine-2,6-dicarboxylate N-succinyltransferase: HWV07_06610.
6) N-Succinyl-2-L-amino-6-oxoheptanedioate => N-Succinyl-LL-2,6-diaminoheptanedioate. Reaction R04475. No gene is listed for this step.
7) N-Succinyl-LL-2,6-diaminoheptanedioate => LL-2,6-Diaminoheptanedioate. N-Succinyl-LL-2,6-diaminoheptanedioate + H2O <=> Succinate + LL-2,6-Diaminoheptanedioate (R02734, EC 3.5.1.18). Catalysed by succinyl-diaminopimelate desuccinylase: HWV07_12215.
8) LL-2,6-Diaminoheptanedioate => meso-2,6-Diaminoheptanedioate. Reaction R02735. No gene is listed for this step.
9) meso-2,6-Diaminoheptanedioate => L-Lysine. meso-2,6-Diaminoheptanedioate <=> L-Lysine + CO2 (R00451, EC 4.1.1.20). Catalysed by diaminopimelate decarboxylase: lysA (HWV07_06585).

Methionine biosynthesis, aspartate => homoserine => methionine (module M00017, partly present)
1) L-Aspartate => 4-Phospho-L-aspartate. Reaction R00480 (HWV07_12865), as in step 1 of module M00018.
2) 4-Phospho-L-aspartate => L-Aspartate 4-semialdehyde. Reaction R02291 (asd), as in step 2 of module M00018.
3) L-Aspartate 4-semialdehyde => L-Homoserine. Reaction R01773 (HWV07_09660), as in step 3 of module M00018. Alternatively: Reaction R01775 (HWV07_09660), as in step 3 of module M00018.
4) L-Homoserine => O-Succinyl-L-homoserine. Succinyl-CoA + L-Homoserine <=> CoA + O-Succinyl-L-homoserine (R01777, EC 2.3.1.46). Catalysed by homoserine O-acetyltransferase/O-succinyltransferase: metX (HWV07_12410).
5) O-Succinyl-L-homoserine => L-Cystathionine. Reaction R03260. No gene is listed for this step.
6) From the product of step 3: L-Homoserine => O-Phospho-L-homoserine. Reaction R01771 (HWV07_17540), as in step 4 of module M00018.
7) O-Phospho-L-homoserine => L-Cystathionine. Reaction R13363. No gene is listed for this step.
8) L-Cystathionine => L-Homocysteine. Reaction R01286. No gene is listed for this step.
9) L-Homocysteine => L-Methionine. 5-Methyltetrahydropteroyltri-L-glutamate + L-Homocysteine <=> Tetrahydropteroyltri-L-glutamate + L-Methionine (R04405, EC 2.1.1.14). Catalysed by 5-methyltetrahydropteroyltriglutamate--homocysteine methyltransferase: HWV07_02505, HWV07_02510.

Glycolysis, core module involving three-carbon compounds (module M00002, partly present)
1) Glycerone phosphate <=> D-Glyceraldehyde 3-phosphate. D-Glyceraldehyde 3-phosphate <=> Glycerone phosphate (R01015, EC 5.3.1.1). Catalysed by triosephosphate isomerase (TIM): tpiA (HWV07_00815).
2) D-Glyceraldehyde 3-phosphate <=> 3-Phospho-D-glyceroyl phosphate. D-Glyceraldehyde 3-phosphate + Orthophosphate + NAD+ <=> 3-Phospho-D-glyceroyl phosphate + NADH + H+ (R01061, EC 1.2.1.59). Catalysed by glyceraldehyde-3-phosphate dehydrogenase (NAD(P)+) (phosphorylating): HWV07_09535. Alternatively: D-Glyceraldehyde 3-phosphate + Orthophosphate + NADP+ <=> 3-Phospho-D-glyceroyl phosphate + NADPH + H+ (R01063, EC 1.2.1.59). Catalysed by glyceraldehyde-3-phosphate dehydrogenase (NAD(P)+) (phosphorylating): HWV07_09535.
3) 3-Phospho-D-glyceroyl phosphate <=> 3-Phospho-D-glycerate. ATP + 3-Phospho-D-glycerate <=> ADP + 3-Phospho-D-glyceroyl phosphate (R01512, EC 2.7.2.3). Catalysed by phosphoglycerate kinase: HWV07_19560.
4) 3-Phospho-D-glycerate <=> 2-Phospho-D-glycerate. 2-Phospho-D-glycerate <=> 3-Phospho-D-glycerate (R01518, EC 5.4.2.11, 5.4.2.12). Catalysed by 2,3-bisphosphoglycerate-independent phosphoglycerate mutase: HWV07_16085; 2,3-bisphosphoglycerate-dependent phosphoglycerate mutase: HWV07_13025.
5) 2-Phospho-D-glycerate <=> Phosphoenolpyruvate. 2-Phospho-D-glycerate <=> Phosphoenolpyruvate + H2O (R00658, EC 4.2.1.11). Catalysed by enolase 1/2/3: eno (HWV07_02335).
6) Phosphoenolpyruvate => Pyruvate. Reaction R00200. No gene is listed for this step.

Shikimate pathway, phosphoenolpyruvate + erythrose-4P => chorismate (module M00022, partly present)
1) Phosphoenolpyruvate + D-Erythrose 4-phosphate => 2-Dehydro-3-deoxy-D-arabino-heptonate 7-phosphate. Reaction R01826. No gene is listed for this step.
2) 2-Dehydro-3-deoxy-D-arabino-heptonate 7-phosphate => 3-Dehydroquinate. Reaction R03083. No gene is listed for this step.
3) 3-Dehydroquinate => 3-Dehydroshikimate. 3-Dehydroquinate <=> 3-Dehydroshikimate + H2O (R03084, EC 4.2.1.10). Catalysed by 3-dehydroquinate dehydratase I: HWV07_13580.
4) 3-Dehydroshikimate => Shikimate. Shikimate + NADP+ <=> 3-Dehydroshikimate + NADPH + H+ (R02413, EC 1.1.1.25). Catalysed by shikimate dehydrogenase: HWV07_06290.
5) Shikimate => Shikimate 3-phosphate. ATP + Shikimate <=> ADP + Shikimate 3-phosphate (R02412, EC 2.7.1.71). Catalysed by shikimate kinase: HWV07_00165.
6) Shikimate 3-phosphate => 5-O-(1-Carboxyvinyl)-3-phosphoshikimate. Phosphoenolpyruvate + Shikimate 3-phosphate <=> Orthophosphate + 5-O-(1-Carboxyvinyl)-3-phosphoshikimate (R03460, EC 2.5.1.19). Catalysed by 3-phosphoshikimate 1-carboxyvinyltransferase: aroA (HWV07_00255).
7) 5-O-(1-Carboxyvinyl)-3-phosphoshikimate => Chorismate. 5-O-(1-Carboxyvinyl)-3-phosphoshikimate <=> Chorismate + Orthophosphate (R01714, EC 4.2.3.5). Catalysed by chorismate synthase: aroC (HWV07_00265).

Lysine biosynthesis, mediated by LysW, 2-aminoadipate => lysine (module M00031, partly present)
1) L-2-Aminoadipate => LysW-gamma-L-alpha-aminoadipate. Reaction R09775. No gene is listed for this step.
2) LysW-gamma-L-alpha-aminoadipate => LysW-gamma-L-alpha-aminoadipyl 6-phosphate. LysW-gamma-L-alpha-aminoadipate + ATP <=> LysW-gamma-L-alpha-aminoadipyl 6-phosphate + ADP (R09776, EC 2.7.2.17). Catalysed by [amino group carrier protein]-L-2-aminoadipate/L-glutamate 6-kinase: HWV07_10865.
3) LysW-gamma-L-alpha-aminoadipyl 6-phosphate => LysW-gamma-L-alpha-aminoadipate 6-semialdehyde. LysW-gamma-L-alpha-aminoadipyl 6-phosphate + NADPH + H+ <=> LysW-gamma-L-alpha-aminoadipate 6-semialdehyde + NADP+ + Orthophosphate (R09777, EC 1.2.1.103). Catalysed by [amino group carrier protein]-6-phospho-L-2-aminoadipate/5-phospho-L-glutamate reductase: HWV07_10860.
4) LysW-gamma-L-alpha-aminoadipate 6-semialdehyde => LysW-gamma-L-lysine. LysW-gamma-L-alpha-aminoadipate 6-semialdehyde + L-Glutamate <=> LysW-gamma-L-lysine + 2-Oxoglutarate (R09778, EC 2.6.1.118). Catalysed by [amino-group carrier protein]-gamma-(L-lysyl/L-ornithyl)-L-glutamate aminotransferase: HWV07_10870.
5) LysW-gamma-L-lysine => L-Lysine. LysW-gamma-L-lysine + H2O <=> L-Lysine + alpha-Aminoadipate carrier protein LysW (R09779, EC 3.5.1.130). Catalysed by [amino group carrier protein]-lysine/ornithine hydrolase: HWV07_10875.

Phenylalanine biosynthesis, chorismate => phenylpyruvate => phenylalanine (module M00024, partly present)
1) Chorismate <=> Prephenate (R01715, EC 5.4.99.5). Catalysed by chorismate mutase: HWV07_00160.
2) Prephenate => Phenylpyruvate. Prephenate <=> Phenylpyruvate + H2O + CO2 (R01373, EC 4.2.1.51). Catalysed by prephenate dehydratase: pheA (HWV07_12980).
3) Phenylpyruvate => L-Phenylalanine. L-Phenylalanine + 2-Oxoglutarate <=> Phenylpyruvate + L-Glutamate (R00694, EC 2.6.1.1, 2.6.1.9). Catalysed by aspartate aminotransferase: HWV07_05100, HWV07_06240, HWV07_14090; histidinol-phosphate aminotransferase: HWV07_00770.

Tyrosine biosynthesis, chorismate => HPP => tyrosine (module M00025, partly present)
1) Chorismate => Prephenate. Reaction R01715 (HWV07_00160), as in step 1 of module M00024.
2) Prephenate => 3-(4-Hydroxyphenyl)pyruvate. Prephenate + NAD+ <=> 3-(4-Hydroxyphenyl)pyruvate + CO2 + NADH + H+ (R01728, EC 1.3.1.12). Catalysed by prephenate dehydrogenase: HWV07_00130.
3) 3-(4-Hydroxyphenyl)pyruvate => L-Tyrosine. L-Tyrosine + 2-Oxoglutarate <=> 3-(4-Hydroxyphenyl)pyruvate + L-Glutamate (R00734, EC 2.6.1.1, 2.6.1.9). Catalysed by aspartate aminotransferase: HWV07_05100, HWV07_06240, HWV07_14090; histidinol-phosphate aminotransferase: HWV07_00770.

Serine biosynthesis, glycerate-3P => serine (module M00020, partly present)
1) 3-Phospho-D-glycerate <=> 3-Phosphonooxypyruvate. 3-Phospho-D-glycerate + NAD+ <=> 3-Phosphonooxypyruvate + NADH + H+ (R01513, EC 1.1.1.95). Catalysed by D-3-phosphoglycerate dehydrogenase / 2-oxoglutarate reductase: HWV07_12635.
2) 3-Phosphonooxypyruvate <=> O-Phospho-L-serine. Reaction R04173. No gene is listed for this step.
3) O-Phospho-L-serine => L-Serine. O-Phospho-L-serine + H2O <=> L-Serine + Orthophosphate (R00582, EC 3.1.3.3). Catalysed by phosphoserine phosphatase: HWV07_09290, serB (HWV07_12400).

Further reactions
* L-Glutamate => N-Acetyl-L-glutamate. Acetyl-CoA + L-Glutamate <=> CoA + N-Acetyl-L-glutamate (R00259, EC 2.3.1.1). Catalysed by amino-acid N-acetyltransferase: HWV07_03180.
* N-Acetyl-L-citrulline => L-Citrulline. N-Acetyl-L-citrulline + H2O <=> Acetate + L-Citrulline (R09107, EC 3.5.1.16). Catalysed by acetylornithine deacetylase: HWV07_12590.
* L-Threonine => 2-Oxobutanoate. L-Threonine <=> 2-Oxobutanoate + Ammonia (R00996, EC 4.3.1.19). Catalysed by threonine dehydratase: HWV07_12790.
* L-Methionine => S-Adenosyl-L-methionine. Orthophosphate + Diphosphate + S-Adenosyl-L-methionine <=> ATP + L-Methionine + H2O (R00177, EC 2.5.1.6). Catalysed by S-adenosylmethionine synthetase: HWV07_00305.
* L-Homocysteine => L-Cystathionine. O-Acetyl-L-serine + L-Homocysteine <=> L-Cystathionine + Acetate (R10305, EC 2.5.1.134). Catalysed by cystathionine beta-synthase (O-acetyl-L-serine): HWV07_06325.
* N-Acetylornithine => L-Ornithine. N-Acetylornithine + H2O <=> Acetate + L-Ornithine (R00669, EC 3.5.1.16). Catalysed by acetylornithine deacetylase: HWV07_12590.
* L-Arginine => L-Ornithine + Urea. L-Arginine + H2O <=> L-Ornithine + Urea (R00551, EC 3.5.3.1). Catalysed by arginase: rocF (HWV07_00460).
* D-Ribulose 5-phosphate <=> D-Ribose 5-phosphate. D-Ribose 5-phosphate <=> D-Ribulose 5-phosphate (R01056, EC 5.3.1.6). Catalysed by ribose 5-phosphate isomerase A: rpiA (HWV07_12220).
* D-Fructose 1,6-bisphosphate <=> D-Glyceraldehyde 3-phosphate. D-Fructose 1,6-bisphosphate <=> Glycerone phosphate + D-Glyceraldehyde 3-phosphate (R01068, EC 4.1.2.13). Catalysed by fructose-bisphosphate aldolase, class I: HWV07_04470; fructose-bisphosphate aldolase / 2-amino-3,7-dideoxy-D-threo-hept-6-ulosonate synthase: HWV07_13660.
* L-Arogenate => L-Phenylalanine. L-Arogenate <=> L-Phenylalanine + H2O + CO2 (R00691, EC 4.2.1.51). Catalysed by prephenate dehydratase: pheA.
* D-Ribose 5-phosphate => 5-Phospho-alpha-D-ribose 1-diphosphate. ATP + D-Ribose 5-phosphate <=> AMP + 5-Phospho-alpha-D-ribose 1-diphosphate (R01049, EC 2.7.6.1). Catalysed by ribose-phosphate pyrophosphokinase: prs (HWV07_16145).
* 3-Methyl-2-oxobutanoic acid => alpha-Isopropylmalate. alpha-Isopropylmalate + CoA <=> Acetyl-CoA + 3-Methyl-2-oxobutanoic acid + H2O (R01213, EC 2.3.3.13). Catalysed by 2-isopropylmalate synthase: HWV07_00680.
* alpha-Isopropylmalate => (2R,3S)-3-Isopropylmalate. (2R,3S)-3-Isopropylmalate <=> alpha-Isopropylmalate (R10170, EC 4.2.1.33). Catalysed by 3-isopropylmalate/(R)-2-methylmalate dehydratase large subunit: leuC; 3-isopropylmalate/(R)-2-methylmalate dehydratase small subunit: leuD.
* (2R,3S)-3-Isopropylmalate => 4-Methyl-2-oxopentanoate. (2R,3S)-3-Isopropylmalate + NAD+ <=> 4-Methyl-2-oxopentanoate + CO2 + NADH + H+ (R10052, EC 1.1.1.85). Catalysed by 3-isopropylmalate dehydrogenase: HWV07_00715.
* L-Aspartate <=> Oxaloacetate. L-Aspartate + 2-Oxoglutarate <=> Oxaloacetate + L-Glutamate (R00355, EC 2.6.1.1). Catalysed by aspartate aminotransferase: HWV07_05100, HWV07_06240, HWV07_14090.
* L-Aspartate => L-Asparagine. ATP + L-Aspartate + L-Glutamine + H2O <=> AMP + Diphosphate + L-Asparagine + L-Glutamate (R00578, EC 6.3.5.4). Catalysed by asparagine synthase (glutamine-hydrolysing): HWV07_04515, HWV07_10705.
* L-Glutamate => L-Glutamine. ATP + L-Glutamate + Ammonia <=> ADP + Orthophosphate + L-Glutamine (R00253, EC 6.3.1.2). Catalysed by glutamine synthetase: glnA (HWV07_07975), glnA (HWV07_19430).
* L-Threonine <=> Glycine. L-Threonine <=> Glycine + Acetaldehyde (R00751, EC 4.1.2.48). Catalysed by threonine aldolase: HWV07_10910.
* Glycine <=> L-Serine. 5,10-Methylenetetrahydrofolate + Glycine + H2O <=> Tetrahydrofolate + L-Serine (R00945, EC 2.1.2.1). Catalysed by glycine hydroxymethyltransferase: HWV07_19310.
* L-Serine => Pyruvate. L-Serine <=> Pyruvate + Ammonia (R00220, EC 4.3.1.19). Catalysed by threonine dehydratase: HWV07_12790.
* O-Phospho-L-serine => L-Cysteine. O-Phospho-L-serine + Hydrogen sulfide <=> L-Cysteine + Orthophosphate (R07274, EC 2.5.1.47). Catalysed by cysteine synthase: HWV07_00325.
* L-Histidinol => L-Histidine. L-Histidinol + 2 NAD+ + H2O <=> L-Histidine + 2 NADH + 2 H+ (R01158, EC 1.1.1.23). Catalysed by histidinol dehydrogenase: hisD.
* L-Leucine <=> 4-Methyl-2-oxopentanoate. L-Leucine + 2-Oxoglutarate <=> 4-Methyl-2-oxopentanoate + L-Glutamate (R01090, EC 2.6.1.42). Catalysed by branched-chain amino acid aminotransferase: HWV07_06310, HWV07_07565.

Modules complete in this genome
* Valine/isoleucine biosynthesis, pyruvate => valine / 2-oxobutanoate => isoleucine (M00019)
* Cysteine biosynthesis, serine => cysteine (M00021)
* Tryptophan biosynthesis, chorismate => tryptophan (M00023)
* Histidine biosynthesis, PRPP => histidine (M00026)
* Cysteine biosynthesis, homocysteine + serine => cysteine (M00338)
* Citrate cycle, first carbon oxidation, oxaloacetate => 2-oxoglutarate (M00010)
* PRPP biosynthesis, ribose-5P => PRPP (M00005)
* Threonine biosynthesis, aspartate => homoserine => threonine (M00018)
* Ornithine biosynthesis, mediated by LysW, glutamate => ornithine (M00763)
* Isoleucine biosynthesis, pyruvate => 2-oxobutanoate (M00535)
* Isoleucine biosynthesis, threonine => 2-oxobutanoate => isoleucine (M00570)
* Leucine biosynthesis, 2-oxoisovalerate => 2-oxoisocaproate (M00432)
* Arginine biosynthesis, ornithine => arginine (M00844)
